# Fatty acid metabolism - Escherichia coli O83:H1 NRG 857C (AIEC)
KEGG pathway eln01212
Organism: Escherichia coli O83:H1 NRG 857C (AIEC) (Prokaryotes > Bacteria > Enterobacteria > Escherichia)
Projected from a reference pathway through KEGG orthologs, so not all of it need apply to this organism.
Class: Pathway map

## Fatty acid biosynthesis, elongation (module M00083, complete in this genome)
(1) Acetyl-[acyl-carrier protein] + Malonyl-[acyl-carrier protein] => Acetoacetyl-[acp]. Acetyl-[acyl-carrier protein] + Malonyl-[acyl-carrier protein] <=> Acetoacetyl-[acp] + CO2 + Acyl-carrier protein (R04355, EC 2.3.1.179, 2.3.1.41). Catalysed by 3-oxoacyl-[acyl-carrier-protein] synthase I: NRG857_11765; 3-oxoacyl-[acyl-carrier-protein] synthase II: NRG857_05280.
(2) Acetoacetyl-[acp] => (3R)-3-Hydroxybutanoyl-[acyl-carrier protein]. (3R)-3-Hydroxybutanoyl-[acyl-carrier protein] + NADP+ <=> Acetoacetyl-[acp] + NADPH + H+ (R04533, EC 1.1.1.100). Catalysed by 3-oxoacyl-[acyl-carrier protein] reductase: fabG (NRG857_05270).
(3) (3R)-3-Hydroxybutanoyl-[acyl-carrier protein] => But-2-enoyl-[acyl-carrier protein]. (3R)-3-Hydroxybutanoyl-[acyl-carrier protein] <=> But-2-enoyl-[acyl-carrier protein] + H2O (R04428, EC 4.2.1.59). Catalysed by 3-hydroxyacyl-[acyl-carrier protein] dehydratase / trans-2-decenoyl-[acyl-carrier protein] isomerase: NRG857_04335; 3-hydroxyacyl-[acyl-carrier-protein] dehydratase: fabZ (NRG857_00920).
(4) But-2-enoyl-[acyl-carrier protein] => Butyryl-[acp]. Butyryl-[acp] + NAD+ <=> But-2-enoyl-[acyl-carrier protein] + NADH + H+ (R04429, EC 1.3.1.9). Catalysed by enoyl-[acyl-carrier protein] reductase I: NRG857_06625. Alternatively: Butyryl-[acp] + NADP+ <=> But-2-enoyl-[acyl-carrier protein] + NADPH + H+ (R04430, EC 1.3.1.10). Catalysed by enoyl-[acyl-carrier protein] reductase I: NRG857_06625.
(5) Butyryl-[acp] + Malonyl-[acyl-carrier protein] => 3-Oxohexanoyl-[acp]. Butyryl-[acp] + Malonyl-[acyl-carrier protein] <=> 3-Oxohexanoyl-[acp] + CO2 + Acyl-carrier protein (R04952, EC 2.3.1.179, 2.3.1.41). Catalysed by 3-oxoacyl-[acyl-carrier-protein] synthase I: NRG857_11765; 3-oxoacyl-[acyl-carrier-protein] synthase II: NRG857_05280.
(6) 3-Oxohexanoyl-[acp] => (3R)-3-Hydroxyhexanoyl-[acyl-carrier protein]. (3R)-3-Hydroxyhexanoyl-[acyl-carrier protein] + NADP+ <=> 3-Oxohexanoyl-[acp] + NADPH + H+ (R04953, EC 1.1.1.100). Catalysed by 3-oxoacyl-[acyl-carrier protein] reductase: fabG.
(7) (3R)-3-Hydroxyhexanoyl-[acyl-carrier protein] => trans-Hex-2-enoyl-[acp]. (3R)-3-Hydroxyhexanoyl-[acyl-carrier protein] <=> trans-Hex-2-enoyl-[acp] + H2O (R04954, EC 4.2.1.59). Catalysed by 3-hydroxyacyl-[acyl-carrier protein] dehydratase / trans-2-decenoyl-[acyl-carrier protein] isomerase: NRG857_04335; 3-hydroxyacyl-[acyl-carrier-protein] dehydratase: fabZ.
(8) trans-Hex-2-enoyl-[acp] => Hexanoyl-[acp]. Hexanoyl-[acp] + NAD+ <=> trans-Hex-2-enoyl-[acp] + NADH + H+ (R04955, EC 1.3.1.9). Catalysed by enoyl-[acyl-carrier protein] reductase I: NRG857_06625. Alternatively: Hexanoyl-[acp] + NADP+ <=> trans-Hex-2-enoyl-[acp] + NADPH + H+ (R04956, EC 1.3.1.10). Catalysed by enoyl-[acyl-carrier protein] reductase I: NRG857_06625.
(9) Hexanoyl-[acp] + Malonyl-[acyl-carrier protein] => 3-Oxooctanoyl-[acp]. Hexanoyl-[acp] + Malonyl-[acyl-carrier protein] <=> 3-Oxooctanoyl-[acp] + CO2 + Acyl-carrier protein (R04957, EC 2.3.1.179, 2.3.1.41). Catalysed by 3-oxoacyl-[acyl-carrier-protein] synthase I: NRG857_11765; 3-oxoacyl-[acyl-carrier-protein] synthase II: NRG857_05280.
(10) 3-Oxooctanoyl-[acp] => (3R)-3-Hydroxyoctanoyl-[acyl-carrier protein]. (3R)-3-Hydroxyoctanoyl-[acyl-carrier protein] + NADP+ <=> 3-Oxooctanoyl-[acp] + NADPH + H+ (R04536, EC 1.1.1.100). Catalysed by 3-oxoacyl-[acyl-carrier protein] reductase: fabG.
(11) (3R)-3-Hydroxyoctanoyl-[acyl-carrier protein] => trans-Oct-2-enoyl-[acp]. (3R)-3-Hydroxyoctanoyl-[acyl-carrier protein] <=> trans-Oct-2-enoyl-[acp] + H2O (R04537, EC 4.2.1.59). Catalysed by 3-hydroxyacyl-[acyl-carrier protein] dehydratase / trans-2-decenoyl-[acyl-carrier protein] isomerase: NRG857_04335; 3-hydroxyacyl-[acyl-carrier-protein] dehydratase: fabZ.
(12) trans-Oct-2-enoyl-[acp] => Octanoyl-[acp]. Octanoyl-[acp] + NAD+ <=> trans-Oct-2-enoyl-[acp] + NADH + H+ (R04958, EC 1.3.1.9). Catalysed by enoyl-[acyl-carrier protein] reductase I: NRG857_06625. Alternatively: Octanoyl-[acp] + NADP+ <=> trans-Oct-2-enoyl-[acp] + NADPH + H+ (R04959, EC 1.3.1.10). Catalysed by enoyl-[acyl-carrier protein] reductase I: NRG857_06625.
(13) Octanoyl-[acp] + Malonyl-[acyl-carrier protein] => 3-Oxodecanoyl-[acp]. Octanoyl-[acp] + Malonyl-[acyl-carrier protein] <=> 3-Oxodecanoyl-[acp] + CO2 + Acyl-carrier protein (R04960, EC 2.3.1.179, 2.3.1.41). Catalysed by 3-oxoacyl-[acyl-carrier-protein] synthase I: NRG857_11765; 3-oxoacyl-[acyl-carrier-protein] synthase II: NRG857_05280.
(14) 3-Oxodecanoyl-[acp] => (3R)-3-Hydroxydecanoyl-[acyl-carrier protein]. (3R)-3-Hydroxydecanoyl-[acyl-carrier protein] + NADP+ <=> 3-Oxodecanoyl-[acp] + NADPH (R04534, EC 1.1.1.100). Catalysed by 3-oxoacyl-[acyl-carrier protein] reductase: fabG.
(15) (3R)-3-Hydroxydecanoyl-[acyl-carrier protein] => trans-Dec-2-enoyl-[acp]. (3R)-3-Hydroxydecanoyl-[acyl-carrier protein] <=> trans-Dec-2-enoyl-[acp] + H2O (R04535, EC 4.2.1.59). Catalysed by 3-hydroxyacyl-[acyl-carrier protein] dehydratase / trans-2-decenoyl-[acyl-carrier protein] isomerase: NRG857_04335; 3-hydroxyacyl-[acyl-carrier-protein] dehydratase: fabZ.
(16) trans-Dec-2-enoyl-[acp] => Decanoyl-[acp]. Decanoyl-[acp] + NAD+ <=> trans-Dec-2-enoyl-[acp] + NADH + H+ (R04961, EC 1.3.1.9). Catalysed by enoyl-[acyl-carrier protein] reductase I: NRG857_06625. Alternatively: Decanoyl-[acp] + NADP+ <=> trans-Dec-2-enoyl-[acp] + NADPH + H+ (R04962, EC 1.3.1.10). Catalysed by enoyl-[acyl-carrier protein] reductase I: NRG857_06625.
(17) Decanoyl-[acp] + Malonyl-[acyl-carrier protein] => 3-Oxododecanoyl-[acp]. Decanoyl-[acp] + Malonyl-[acyl-carrier protein] <=> 3-Oxododecanoyl-[acp] + CO2 + Acyl-carrier protein (R04963, EC 2.3.1.179, 2.3.1.41). Catalysed by 3-oxoacyl-[acyl-carrier-protein] synthase I: NRG857_11765; 3-oxoacyl-[acyl-carrier-protein] synthase II: NRG857_05280.
(18) 3-Oxododecanoyl-[acp] => (3R)-3-Hydroxydodecanoyl-[acyl-carrier protein]. (3R)-3-Hydroxydodecanoyl-[acyl-carrier protein] + NADP+ <=> 3-Oxododecanoyl-[acp] + NADPH + H+ (R04964, EC 1.1.1.100). Catalysed by 3-oxoacyl-[acyl-carrier protein] reductase: fabG.
(19) (3R)-3-Hydroxydodecanoyl-[acyl-carrier protein] => trans-Dodec-2-enoyl-[acp]. (3R)-3-Hydroxydodecanoyl-[acyl-carrier protein] <=> trans-Dodec-2-enoyl-[acp] + H2O (R04965, EC 4.2.1.59). Catalysed by 3-hydroxyacyl-[acyl-carrier protein] dehydratase / trans-2-decenoyl-[acyl-carrier protein] isomerase: NRG857_04335; 3-hydroxyacyl-[acyl-carrier-protein] dehydratase: fabZ.
(20) trans-Dodec-2-enoyl-[acp] => Dodecanoyl-[acyl-carrier protein]. Dodecanoyl-[acyl-carrier protein] + NAD+ <=> trans-Dodec-2-enoyl-[acp] + NADH + H+ (R04724, EC 1.3.1.9). Catalysed by enoyl-[acyl-carrier protein] reductase I: NRG857_06625. Alternatively: Dodecanoyl-[acyl-carrier protein] + NADP+ <=> trans-Dodec-2-enoyl-[acp] + NADPH + H+ (R04725, EC 1.3.1.10). Catalysed by enoyl-[acyl-carrier protein] reductase I: NRG857_06625.
(21) Dodecanoyl-[acyl-carrier protein] + Malonyl-[acyl-carrier protein] => 3-Oxotetradecanoyl-[acp]. Dodecanoyl-[acyl-carrier protein] + Malonyl-[acyl-carrier protein] <=> 3-Oxotetradecanoyl-[acp] + CO2 + Acyl-carrier protein (R04726, EC 2.3.1.179, 2.3.1.41). Catalysed by 3-oxoacyl-[acyl-carrier-protein] synthase I: NRG857_11765; 3-oxoacyl-[acyl-carrier-protein] synthase II: NRG857_05280.
(22) 3-Oxotetradecanoyl-[acp] => (3R)-3-Hydroxytetradecanoyl-[acyl-carrier protein]. (3R)-3-Hydroxytetradecanoyl-[acyl-carrier protein] + NADP+ <=> 3-Oxotetradecanoyl-[acp] + NADPH + H+ (R04566, EC 1.1.1.100). Catalysed by 3-oxoacyl-[acyl-carrier protein] reductase: fabG.
(23) (3R)-3-Hydroxytetradecanoyl-[acyl-carrier protein] => trans-Tetradec-2-enoyl-[acp]. (3R)-3-Hydroxytetradecanoyl-[acyl-carrier protein] <=> trans-Tetradec-2-enoyl-[acp] + H2O (R04568, EC 4.2.1.59). Catalysed by 3-hydroxyacyl-[acyl-carrier protein] dehydratase / trans-2-decenoyl-[acyl-carrier protein] isomerase: NRG857_04335; 3-hydroxyacyl-[acyl-carrier-protein] dehydratase: fabZ.
(24) trans-Tetradec-2-enoyl-[acp] => Tetradecanoyl-[acp]. Tetradecanoyl-[acp] + NAD+ <=> trans-Tetradec-2-enoyl-[acp] + NADH + H+ (R04966, EC 1.3.1.9). Catalysed by enoyl-[acyl-carrier protein] reductase I: NRG857_06625. Alternatively: Tetradecanoyl-[acp] + NADP+ <=> trans-Tetradec-2-enoyl-[acp] + NADPH + H+ (R04967, EC 1.3.1.10). Catalysed by enoyl-[acyl-carrier protein] reductase I: NRG857_06625.
(25) Tetradecanoyl-[acp] + Malonyl-[acyl-carrier protein] => 3-Oxohexadecanoyl-[acp]. Tetradecanoyl-[acp] + Malonyl-[acyl-carrier protein] <=> 3-Oxohexadecanoyl-[acp] + CO2 + Acyl-carrier protein (R04968, EC 2.3.1.179, 2.3.1.41). Catalysed by 3-oxoacyl-[acyl-carrier-protein] synthase I: NRG857_11765; 3-oxoacyl-[acyl-carrier-protein] synthase II: NRG857_05280.
(26) 3-Oxohexadecanoyl-[acp] => (3R)-3-Hydroxypalmitoyl-[acyl-carrier protein]. (3R)-3-Hydroxypalmitoyl-[acyl-carrier protein] + NADP+ <=> 3-Oxohexadecanoyl-[acp] + NADPH + H+ (R04543, EC 1.1.1.100). Catalysed by 3-oxoacyl-[acyl-carrier protein] reductase: fabG.
(27) (3R)-3-Hydroxypalmitoyl-[acyl-carrier protein] => trans-Hexadec-2-enoyl-[acp]. (3R)-3-Hydroxypalmitoyl-[acyl-carrier protein] <=> trans-Hexadec-2-enoyl-[acp] + H2O (R04544, EC 4.2.1.59). Catalysed by 3-hydroxyacyl-[acyl-carrier protein] dehydratase / trans-2-decenoyl-[acyl-carrier protein] isomerase: NRG857_04335; 3-hydroxyacyl-[acyl-carrier-protein] dehydratase: fabZ.
(28) trans-Hexadec-2-enoyl-[acp] => Hexadecanoyl-[acp]. Hexadecanoyl-[acp] + NAD+ <=> trans-Hexadec-2-enoyl-[acp] + NADH + H+ (R04969, EC 1.3.1.9). Catalysed by enoyl-[acyl-carrier protein] reductase I: NRG857_06625. Alternatively: Hexadecanoyl-[acp] + NADP+ <=> trans-Hexadec-2-enoyl-[acp] + NADPH + H+ (R04970, EC 1.3.1.10). Catalysed by enoyl-[acyl-carrier protein] reductase I: NRG857_06625.

## beta-Oxidation (module M00087, complete in this genome)
(1) Palmitoyl-CoA => trans-Hexadec-2-enoyl-CoA. Palmitoyl-CoA + FAD <=> trans-Hexadec-2-enoyl-CoA + FADH2 (R01279, EC 1.3.99.-). Catalysed by acyl-CoA dehydrogenase: fadE (NRG857_01220).
(2) trans-Hexadec-2-enoyl-CoA <=> (S)-3-Hydroxyhexadecanoyl-CoA. (S)-3-Hydroxyhexadecanoyl-CoA <=> trans-Hexadec-2-enoyl-CoA + H2O (R04738, EC 4.2.1.17). Catalysed by 3-hydroxyacyl-CoA dehydrogenase / enoyl-CoA hydratase / 3-hydroxybutyryl-CoA epimerase: fadJ (NRG857_11850); 3-hydroxyacyl-CoA dehydrogenase / enoyl-CoA hydratase / 3-hydroxybutyryl-CoA epimerase / enoyl-CoA isomerase: fadB (NRG857_19200).
(3) (S)-3-Hydroxyhexadecanoyl-CoA <=> 3-Oxopalmitoyl-CoA. (S)-3-Hydroxyhexadecanoyl-CoA + NAD+ <=> 3-Oxopalmitoyl-CoA + NADH + H+ (R04737, EC 1.1.1.35). Catalysed by 3-hydroxyacyl-CoA dehydrogenase / enoyl-CoA hydratase / 3-hydroxybutyryl-CoA epimerase: fadJ; 3-hydroxyacyl-CoA dehydrogenase / enoyl-CoA hydratase / 3-hydroxybutyryl-CoA epimerase / enoyl-CoA isomerase: fadB.
(4) 3-Oxopalmitoyl-CoA <=> Tetradecanoyl-CoA + Acetyl-CoA. Tetradecanoyl-CoA + Acetyl-CoA <=> CoA + 3-Oxopalmitoyl-CoA (R03991, EC 2.3.1.16). Catalysed by acetyl-CoA acyltransferase: fadI (NRG857_11855), fadA (NRG857_19195).
(5) Tetradecanoyl-CoA => trans-Tetradec-2-enoyl-CoA. Tetradecanoyl-CoA + FAD <=> trans-Tetradec-2-enoyl-CoA + FADH2 (R03990, EC 1.3.99.-). Catalysed by acyl-CoA dehydrogenase: fadE.
(6) trans-Tetradec-2-enoyl-CoA <=> (S)-3-Hydroxytetradecanoyl-CoA. (S)-3-Hydroxytetradecanoyl-CoA <=> trans-Tetradec-2-enoyl-CoA + H2O (R04740, EC 4.2.1.17). Catalysed by 3-hydroxyacyl-CoA dehydrogenase / enoyl-CoA hydratase / 3-hydroxybutyryl-CoA epimerase: fadJ; 3-hydroxyacyl-CoA dehydrogenase / enoyl-CoA hydratase / 3-hydroxybutyryl-CoA epimerase / enoyl-CoA isomerase: fadB.
(7) (S)-3-Hydroxytetradecanoyl-CoA <=> 3-Oxotetradecanoyl-CoA. (S)-3-Hydroxytetradecanoyl-CoA + NAD+ <=> 3-Oxotetradecanoyl-CoA + NADH (R04739, EC 1.1.1.35). Catalysed by 3-hydroxyacyl-CoA dehydrogenase / enoyl-CoA hydratase / 3-hydroxybutyryl-CoA epimerase: fadJ; 3-hydroxyacyl-CoA dehydrogenase / enoyl-CoA hydratase / 3-hydroxybutyryl-CoA epimerase / enoyl-CoA isomerase: fadB.
(8) 3-Oxotetradecanoyl-CoA <=> Lauroyl-CoA + Acetyl-CoA. Lauroyl-CoA + Acetyl-CoA <=> CoA + 3-Oxotetradecanoyl-CoA (R03858, EC 2.3.1.16). Catalysed by acetyl-CoA acyltransferase: fadI, fadA.
(9) Lauroyl-CoA => 2-trans-Dodecenoyl-CoA. Lauroyl-CoA + FAD <=> 2-trans-Dodecenoyl-CoA + FADH2 (R03857, EC 1.3.99.-). Catalysed by acyl-CoA dehydrogenase: fadE.
(10) 2-trans-Dodecenoyl-CoA <=> (S)-3-Hydroxydodecanoyl-CoA. (S)-3-Hydroxydodecanoyl-CoA <=> 2-trans-Dodecenoyl-CoA + H2O (R04170, EC 4.2.1.17). Catalysed by 3-hydroxyacyl-CoA dehydrogenase / enoyl-CoA hydratase / 3-hydroxybutyryl-CoA epimerase: fadJ; 3-hydroxyacyl-CoA dehydrogenase / enoyl-CoA hydratase / 3-hydroxybutyryl-CoA epimerase / enoyl-CoA isomerase: fadB.
(11) (S)-3-Hydroxydodecanoyl-CoA <=> 3-Oxododecanoyl-CoA. (S)-3-Hydroxydodecanoyl-CoA + NAD+ <=> 3-Oxododecanoyl-CoA + NADH + H+ (R04741, EC 1.1.1.35). Catalysed by 3-hydroxyacyl-CoA dehydrogenase / enoyl-CoA hydratase / 3-hydroxybutyryl-CoA epimerase: fadJ; 3-hydroxyacyl-CoA dehydrogenase / enoyl-CoA hydratase / 3-hydroxybutyryl-CoA epimerase / enoyl-CoA isomerase: fadB.
(12) 3-Oxododecanoyl-CoA <=> Decanoyl-CoA + Acetyl-CoA. Decanoyl-CoA + Acetyl-CoA <=> CoA + 3-Oxododecanoyl-CoA (R04742, EC 2.3.1.16). Catalysed by acetyl-CoA acyltransferase: fadI, fadA.
(13) Decanoyl-CoA => trans-Dec-2-enoyl-CoA. Decanoyl-CoA + FAD <=> trans-Dec-2-enoyl-CoA + FADH2 (R04754, EC 1.3.99.-). Catalysed by acyl-CoA dehydrogenase: fadE.
(14) trans-Dec-2-enoyl-CoA <=> (S)-Hydroxydecanoyl-CoA. (S)-Hydroxydecanoyl-CoA <=> trans-Dec-2-enoyl-CoA + H2O (R04744, EC 4.2.1.17). Catalysed by 3-hydroxyacyl-CoA dehydrogenase / enoyl-CoA hydratase / 3-hydroxybutyryl-CoA epimerase: fadJ; 3-hydroxyacyl-CoA dehydrogenase / enoyl-CoA hydratase / 3-hydroxybutyryl-CoA epimerase / enoyl-CoA isomerase: fadB.
(15) (S)-Hydroxydecanoyl-CoA <=> 3-Oxodecanoyl-CoA. Reaction R04743. No gene is listed for this step.
(16) 3-Oxodecanoyl-CoA <=> Octanoyl-CoA + Acetyl-CoA. Octanoyl-CoA + Acetyl-CoA <=> CoA + 3-Oxodecanoyl-CoA (R03778, EC 2.3.1.16). Catalysed by acetyl-CoA acyltransferase: fadI, fadA.
(17) Octanoyl-CoA => trans-Oct-2-enoyl-CoA. Octanoyl-CoA + FAD <=> trans-Oct-2-enoyl-CoA + FADH2 (R03777, EC 1.3.99.-). Catalysed by acyl-CoA dehydrogenase: fadE.
(18) trans-Oct-2-enoyl-CoA <=> (S)-3-Hydroxyoctanoyl-CoA. (S)-3-Hydroxyoctanoyl-CoA <=> trans-Oct-2-enoyl-CoA + H2O (R04746, EC 4.2.1.17). Catalysed by 3-hydroxyacyl-CoA dehydrogenase / enoyl-CoA hydratase / 3-hydroxybutyryl-CoA epimerase: fadJ; 3-hydroxyacyl-CoA dehydrogenase / enoyl-CoA hydratase / 3-hydroxybutyryl-CoA epimerase / enoyl-CoA isomerase: fadB.
(19) (S)-3-Hydroxyoctanoyl-CoA <=> 3-Oxooctanoyl-CoA. (S)-3-Hydroxyoctanoyl-CoA + NAD+ <=> 3-Oxooctanoyl-CoA + NADH + H+ (R04745, EC 1.1.1.35). Catalysed by 3-hydroxyacyl-CoA dehydrogenase / enoyl-CoA hydratase / 3-hydroxybutyryl-CoA epimerase: fadJ; 3-hydroxyacyl-CoA dehydrogenase / enoyl-CoA hydratase / 3-hydroxybutyryl-CoA epimerase / enoyl-CoA isomerase: fadB.
(20) 3-Oxooctanoyl-CoA <=> Hexanoyl-CoA + Acetyl-CoA. Hexanoyl-CoA + Acetyl-CoA <=> CoA + 3-Oxooctanoyl-CoA (R04747, EC 2.3.1.16). Catalysed by acetyl-CoA acyltransferase: fadI, fadA.
(21) Hexanoyl-CoA => trans-Hex-2-enoyl-CoA. Hexanoyl-CoA + FAD <=> trans-Hex-2-enoyl-CoA + FADH2 (R04751, EC 1.3.99.-). Catalysed by acyl-CoA dehydrogenase: fadE.
(22) trans-Hex-2-enoyl-CoA <=> (S)-Hydroxyhexanoyl-CoA. (S)-Hydroxyhexanoyl-CoA <=> trans-Hex-2-enoyl-CoA + H2O (R04749, EC 4.2.1.17). Catalysed by 3-hydroxyacyl-CoA dehydrogenase / enoyl-CoA hydratase / 3-hydroxybutyryl-CoA epimerase: fadJ; 3-hydroxyacyl-CoA dehydrogenase / enoyl-CoA hydratase / 3-hydroxybutyryl-CoA epimerase / enoyl-CoA isomerase: fadB.
(23) (S)-Hydroxyhexanoyl-CoA <=> 3-Oxohexanoyl-CoA. (S)-Hydroxyhexanoyl-CoA + NAD+ <=> 3-Oxohexanoyl-CoA + NADH + H+ (R04748, EC 1.1.1.35). Catalysed by 3-hydroxyacyl-CoA dehydrogenase / enoyl-CoA hydratase / 3-hydroxybutyryl-CoA epimerase: fadJ; 3-hydroxyacyl-CoA dehydrogenase / enoyl-CoA hydratase / 3-hydroxybutyryl-CoA epimerase / enoyl-CoA isomerase: fadB.
(24) 3-Oxohexanoyl-CoA <=> Butanoyl-CoA + Acetyl-CoA. Acetyl-CoA + Butanoyl-CoA <=> CoA + 3-Oxohexanoyl-CoA (R01177, EC 2.3.1.16, 2.3.1.9). Catalysed by acetyl-CoA C-acetyltransferase: NRG857_11285, NRG857_14050; acetyl-CoA acyltransferase: fadI, fadA.
(25) Butanoyl-CoA <=> Crotonoyl-CoA. Butanoyl-CoA + FAD <=> FADH2 + Crotonoyl-CoA (R01175, EC 1.3.99.-). Catalysed by acyl-CoA dehydrogenase: fadE.
(26) Crotonoyl-CoA <=> (S)-3-Hydroxybutanoyl-CoA. (S)-3-Hydroxybutanoyl-CoA <=> Crotonoyl-CoA + H2O (R03026, EC 4.2.1.17). Catalysed by 3-hydroxyacyl-CoA dehydrogenase / enoyl-CoA hydratase / 3-hydroxybutyryl-CoA epimerase: fadJ; 3-hydroxyacyl-CoA dehydrogenase / enoyl-CoA hydratase / 3-hydroxybutyryl-CoA epimerase / enoyl-CoA isomerase: fadB.
(27) (S)-3-Hydroxybutanoyl-CoA <=> Acetoacetyl-CoA. (S)-3-Hydroxybutanoyl-CoA + NAD+ <=> Acetoacetyl-CoA + NADH + H+ (R01975, EC 1.1.1.35). Catalysed by 3-hydroxyacyl-CoA dehydrogenase / enoyl-CoA hydratase / 3-hydroxybutyryl-CoA epimerase: fadJ; 3-hydroxyacyl-CoA dehydrogenase / enoyl-CoA hydratase / 3-hydroxybutyryl-CoA epimerase / enoyl-CoA isomerase: fadB.
(28) Acetoacetyl-CoA <=> Acetyl-CoA. 2 Acetyl-CoA <=> CoA + Acetoacetyl-CoA (R00238, EC 2.3.1.16, 2.3.1.9). Catalysed by acetyl-CoA C-acetyltransferase: NRG857_11285, NRG857_14050; acetyl-CoA acyltransferase: fadI, fadA.

## Fatty acid biosynthesis, initiation (module M00082, complete in this genome)
(1) Acetyl-CoA => Malonyl-CoA. ATP + Acetyl-CoA + HCO3- <=> ADP + Orthophosphate + Malonyl-CoA (R00742, EC 6.4.1.2). Catalysed by acetyl-CoA carboxylase, biotin carboxylase subunit: NRG857_16115; acetyl-CoA carboxylase carboxyl transferase subunit alpha: NRG857_00945; acetyl-CoA carboxylase carboxyl transferase subunit beta: NRG857_11730; acetyl-CoA carboxylase biotin carboxyl carrier protein: NRG857_16110.
(2) Malonyl-CoA => Malonyl-[acyl-carrier protein]. Malonyl-CoA + Acyl-carrier protein <=> CoA + Malonyl-[acyl-carrier protein] (R01626, EC 2.3.1.39). Catalysed by [acyl-carrier-protein] S-malonyltransferase: NRG857_05265.
(3) From the substrate of step 1: Acetyl-CoA => Acetyl-[acyl-carrier protein]. Reaction R01624. No gene is listed for this step.
(4) Acetyl-[acyl-carrier protein] + Malonyl-[acyl-carrier protein] => Acetoacetyl-[acp]. Reaction R04355 (NRG857_11765, NRG857_05280), as in step 1 of module M00083.
* Alternative to steps 3-4: Acetyl-CoA + Malonyl-[acyl-carrier protein] => Acetoacetyl-[acp]. Acetyl-CoA + Malonyl-[acyl-carrier protein] <=> Acetoacetyl-[acp] + CoA + CO2 (R10707, EC 2.3.1.180). Catalysed by 3-oxoacyl-[acyl-carrier-protein] synthase III: NRG857_05260, NRG857_06290.

## Further reactions
* Hexadecanoic acid => Palmitoyl-CoA. ATP + Hexadecanoic acid + CoA <=> AMP + Palmitoyl-CoA + Diphosphate (R01280, EC 6.2.1.3). Catalysed by long-chain-fatty-acid---CoA ligase: NRG857_09025.
* Hexadecanoyl-[acp] => 3-Oxostearoyl-[acp]. Hexadecanoyl-[acp] + Malonyl-[acyl-carrier protein] <=> 3-Oxostearoyl-[acp] + Acyl-carrier protein + CO2 (R07762, EC 2.3.1.179, 2.3.1.41). Catalysed by 3-oxoacyl-[acyl-carrier-protein] synthase I: NRG857_11765; 3-oxoacyl-[acyl-carrier-protein] synthase II: NRG857_05280.
* 3-Oxostearoyl-[acp] => (3R)-3-Hydroxyoctadecanoyl-[acyl-carrier protein]. 3-Oxostearoyl-[acp] + NADPH + H+ <=> (3R)-3-Hydroxyoctadecanoyl-[acyl-carrier protein] + NADP+ (R07763, EC 1.1.1.100). Catalysed by 3-oxoacyl-[acyl-carrier protein] reductase: fabG.
* (3R)-3-Hydroxyoctadecanoyl-[acyl-carrier protein] => (2E)-Octadecenoyl-[acp]. (3R)-3-Hydroxyoctadecanoyl-[acyl-carrier protein] <=> (2E)-Octadecenoyl-[acp] + H2O (R07764, EC 2.3.1.-, 4.2.1.-). Catalysed by 3-hydroxyacyl-[acyl-carrier-protein] dehydratase: fabZ.
* (2E)-Octadecenoyl-[acp] => Octadecanoyl-[acyl-carrier protein]. (2E)-Octadecenoyl-[acp] + NADH + H+ <=> Octadecanoyl-[acyl-carrier protein] + NAD+ (R07765, EC 1.3.1.9). Catalysed by enoyl-[acyl-carrier protein] reductase I: NRG857_06625.

## Modules complete in this genome
* beta-Oxidation, acyl-CoA synthesis (M00086)
* Fatty acid biosynthesis, initiation (M00082)
* Fatty acid biosynthesis, elongation (M00083)
* beta-Oxidation (M00087)
